Glutamate metabolism in Pseudomonas putida PA14H7
Subsystem of EMBL GEMs Pseudomonas putida PA14H7, a genome-scale metabolic model of Pseudomonas putida PA14H7. It holds 6 reactions and 10 genes.
The model file names no subsystems; reactions are grouped by the subsystem or pathway that their identifiers have in BiGG, VMH, KEGG or MetaCyc, so a group may be only a fragment of its pathway.

1. Glutamine synthetase, EC 6.3.1.2
   ATP + L-Glutamate + Ammonium => ADP + L-Glutamine + H+ + Phosphate  (cytosol)
   Genes: WP_038997584.1 or WP_038998148.1

2. Glutaminase, EC 6.3.5.5
   L-Glutamine + H2O => L-Glutamate + Ammonium  (cytosol)
   Genes: WP_038993882.1 or WP_038994567.1 or WP_038994717.1

3. Glutamate Decarboxylase, EC 4.1.1.15
   L-Glutamate + H+ => 4-Aminobutanoate + CO2  (cytosol)
   Genes: WP_038997364.1

4. Glutamate dehydrogenase  NAD, EC 1.4.1.4
   L-Glutamate + H2O + NAD+ => 2-Oxoglutarate + H+ + NADH + Ammonium  (cytosol)
   Genes: WP_038994243.1

5. Glutamate dehydrogenase (NADP), EC 1.4.1.4
   L-Glutamate + H2O + NADP+ <=> 2-Oxoglutarate + H+ + NADPH + Ammonium  (cytosol)
   Genes: WP_038997230.1

6. Glutamate synthase (NADPH), EC 1.4.1.13
   2-Oxoglutarate + L-Glutamine + H+ + NADPH => 2 L-Glutamate + NADP+  (cytosol)
   Genes: WP_038997634.1 and WP_038997635.1

Genes: WP_038997584.1, WP_038998148.1, WP_038997364.1, WP_038994243.1, WP_038997230.1, WP_038993882.1, WP_038994567.1, WP_038994717.1, WP_038997634.1, WP_038997635.1